Cardiolipin Biosynthesis CL(18:2(9Z,12Z)/22:6(4Z,7Z,10Z,13Z,16Z,19Z)/18:0/18:0) (SMP0255766)

Organism: Homo sapiens
Category: Metabolite Pathway / Metabolic

Description:
Cardiolipin (CL) is an important component of the inner mitochondrial membrane where it constitutes about 20% of the total lipid composition. It is essential for the optimal function of numerous enzymes that are involved in mitochondrial energy metabolism (Wikipedia). Cardiolipin biosynthesis occurs mainly in the mitochondria, but there also exists an alternative synthesis route for CDP-diacylglycerol that takes place in the endoplasmic reticulum. This second route may supplement this pathway. All membrane-localized enzymes are coloured dark green in the image. First, dihydroxyacetone phosphate (or glycerone phosphate) from glycolysis is used by the cytosolic enzyme glycerol-3-phosphate dehydrogenase [NAD(+)] to synthesize sn-glycerol 3-phosphate. Second, the mitochondrial outer membrane enzyme glycerol-3-phosphate acyltransferase esterifies an acyl-group to the sn-1 position of sn-glycerol 3-phosphate to form 1-acyl-sn-glycerol 3-phosphate (lysophosphatidic acid or LPA). Third, the enzyme 1-acyl-sn-glycerol-3-phosphate acyltransferase converts LPA into phosphatidic acid (PA or 1,2-diacyl-sn-glycerol 3-phosphate) by esterifying an acyl-group to the sn-2 position of the glycerol backbone. PA is then transferred to the inner mitochondrial membrane to continue cardiolipin synthesis. Fourth, magnesium-dependent phosphatidate cytidylyltransferase catalyzes the conversion of PA into CDP-diacylglycerol. Fifth, CDP-diacylglycerol--glycerol-3-phosphate 3-phosphatidyltransferase synthesizes phosphatidylglycerophosphate (PGP). Sixth, phosphatidylglycerophosphatase and protein-tyrosine phosphatase dephosphorylates PGP to form phosphatidylglycerol (PG). Last, cardiolipin synthase catalyzes the synthesis of cardiolipin by transferring a phosphatidyl group from a second CDP-diacylglycerol to PG. It requires a divalent metal cation cofactor.

References:
PMID 16678169, PMID 21173190, PMID 22409430, PMID 18238778, PMID 24549054, PMID 7772607, PMID 14702039, PMID 17974005